De Novo Triacylglycerol Biosynthesis TG(20:1(11Z)/20:3(8Z,11Z,14Z)/18:3(9Z,12Z,15Z)) (SMP0160129)

Organism: Bos taurus
Category: Metabolite Pathway / Metabolic
Propagated by homology from SMP0034468

Summary:
A triglyceride (TG, triacylglycerol, TAG, or triacylglyceride) is an ester derived from glycerol and three fatty acids. Triglycerides are the main constituents of body fat in humans and other animals, as well as vegetable fat. They are also present in the blood to enable the bidirectional transference of adipose fat and blood glucose from the liver, and are a major component of human skin oils. (Wikipedia) De novo biosynthesis of triglycerides is also known as the phosphatidic acid pathway, and it is mainly associated with the liver and adipose tissue. All membrane-localized enzymes are coloured dark green in the image. First, dihydroxyacetone phosphate (or glycerone phosphate) from glycolysis is used by the cytosolic enzyme glycerol-3-phosphate dehydrogenase [NAD(+)] to synthesize sn-glycerol 3-phosphate. Second, the mitochondrial outer membrane enzyme glycerol-3-phosphate acyltransferase esterifies an acyl-group to the sn-1 position of sn-glycerol 3-phosphate to form 1-acyl-sn-glycerol 3-phosphate (lysophosphatidic acid or LPA). The next three steps are localized to the endoplasmic reticulum membrane. The enzyme 1-acyl-sn-glycerol-3-phosphate acyltransferase converts LPA into phosphatidic acid (1,2-diacyl-sn-glycerol 3-phosphate) by esterifying an acyl-group to the sn-2 position of the glycerol backbone. Next, magnesium-dependent phosphatidate phosphatase catalyzes the conversion of phosphatidic acid into diacylglycerol. Last, the enzyme diacylglycerol O-acyltransferase synthesizes triacylglycerol from diacylglycerol and a fatty acyl-CoA.

Proteins:
Glycerol-3-phosphate dehydrogenase [NAD(+)], cytoplasmic (GPD1, Q5EA88)

Metabolites:
Coenzyme A; DG(20:1(11Z)/20:3(8Z,11Z,14Z)/0:0); Dihomo-γ-Linolenoyl-CoA; Dihydroxyacetone phosphate; Glycerol 3-phosphate; Gondoyl-CoA; Hydrogen Ion; LysoPA(20:1(11Z)/0:0); NAD; NADH; PA(20:1(11Z)/20:3(8Z,11Z,14Z)); Phosphate; TG(20:1(11Z)/20:3(8Z,11Z,14Z)/18:3(9Z,12Z,15Z)); Water; α-Linolenoyl-CoA

Reactions among these elements:
1. Dihydroxyacetone phosphate + NADH => Glycerol 3-phosphate + NAD; enzyme: Glycerol-3-phosphate dehydrogenase [NAD(+)], cytoplasmic (GPD1)
2. Gondoyl-CoA + Glycerol 3-phosphate => Coenzyme A + LysoPA(20:1(11Z)/0:0); enzyme: Glycerol-3-phosphate acyltransferase (GNPAT)
3. LysoPA(20:1(11Z)/0:0) + Dihomo-γ-Linolenoyl-CoA => Coenzyme A + PA(20:1(11Z)/20:3(8Z,11Z,14Z)); enzyme: 1-Acyl-sn-glycerol-3-phosphate acyltransferase (AGPAT1)
4. PA(20:1(11Z)/20:3(8Z,11Z,14Z)) + Water => DG(20:1(11Z)/20:3(8Z,11Z,14Z)/0:0) + Phosphate; enzyme: Phosphatidate phosphatase
5. DG(20:1(11Z)/20:3(8Z,11Z,14Z)/0:0) + α-Linolenoyl-CoA => TG(20:1(11Z)/20:3(8Z,11Z,14Z)/18:3(9Z,12Z,15Z)) + Coenzyme A; enzyme: Diacylglycerol O-acyltransferase

References:
PMID 16305752, PMID 16276094, PMID 11860120, PMID 19393038, PMID 11827942, PMID 12077321